Cardiolipin Biosynthesis CL(18:0/22:5(7Z,10Z,13Z,16Z,19Z)/22:5(4Z,7Z,10Z,13Z,16Z)/16:1(9Z)) (SMP0093827, PW094848)

Organism: Rattus norvegicus
Category: Metabolic

Summary
Cardiolipin (CL) is an important component of the inner mitochondrial membrane where it constitutes about 20% of the total lipid composition. It is essential for the optimal function of numerous enzymes that are involved in mitochondrial energy metabolism (Wikipedia). Cardiolipin biosynthesis occurs mainly in the mitochondria, but there also exists an alternative synthesis route for CDP-diacylglycerol that takes place in the endoplasmic reticulum. This second route may supplement this pathway. All membrane-localized enzymes are coloured dark green in the image. First, dihydroxyacetone phosphate (or glycerone phosphate) from glycolysis is used by the cytosolic enzyme glycerol-3-phosphate dehydrogenase [NAD(+)] to synthesize sn-glycerol 3-phosphate. Second, the mitochondrial outer membrane enzyme glycerol-3-phosphate acyltransferase esterifies an acyl-group to the sn-1 position of sn-glycerol 3-phosphate to form 1-acyl-sn-glycerol 3-phosphate (lysophosphatidic acid or LPA). Third, the enzyme 1-acyl-sn-glycerol-3-phosphate acyltransferase converts LPA into phosphatidic acid (PA or 1,2-diacyl-sn-glycerol 3-phosphate) by esterifying an acyl-group to the sn-2 position of the glycerol backbone. PA is then transferred to the inner mitochondrial membrane to continue cardiolipin synthesis. Fourth, magnesium-dependent phosphatidate cytidylyltransferase catalyzes the conversion of PA into CDP-diacylglycerol. Fifth, CDP-diacylglycerol--glycerol-3-phosphate 3-phosphatidyltransferase synthesizes phosphatidylglycerophosphate (PGP). Sixth, phosphatidylglycerophosphatase and protein-tyrosine phosphatase dephosphorylates PGP to form phosphatidylglycerol (PG). Last, cardiolipin synthase catalyzes the synthesis of cardiolipin by transferring a phosphatidyl group from a second CDP-diacylglycerol to PG. It requires a divalent metal cation cofactor.

Reactions and transport
1. NADH + Dihydroxyacetone phosphate + Hydrogen Ion => NAD + Glycerol 3-phosphate; catalysed by Glycerol-3-phosphate dehydrogenase [NAD(+)], cytoplasmic (Gpd1l)
2. Stearoyl-CoA + Glycerol 3-phosphate => Coenzyme A + LPA(18:0/0:0); catalysed by Glycerol-3-phosphate acyltransferase 2, mitochondrial (Gpat2)
3. Clupanodonoyl-CoA + LPA(18:0/0:0) => Coenzyme A + PA(18:0/22:5(7Z,10Z,13Z,16Z,19Z)); catalysed by 1-acylglycerol-3-phosphate O-acyltransferase 1
4. Transport: PA(18:0/22:5(7Z,10Z,13Z,16Z,19Z)) [Mitochondrial Outer Membrane] => PA(18:0/22:5(7Z,10Z,13Z,16Z,19Z)) [Mitochondrial Inner Membrane]
5. PA(18:0/22:5(7Z,10Z,13Z,16Z,19Z)) + Cytidine triphosphate => CDP-DG(18:0/22:5(7Z,10Z,13Z,16Z,19Z)) + Pyrophosphate; catalysed by Phosphatidate cytidylyltransferase (Cds2); EC 2.7.7.41
6. CDP-DG(18:0/22:5(7Z,10Z,13Z,16Z,19Z)) + Glycerol 3-phosphate => Cytidine monophosphate + PGP(18:0/22:5(7Z,10Z,13Z,16Z,19Z)); catalysed by CDP-diacylglycerol--glycerol-3-phosphate 3-phosphatidyltransferase (Pgs1); EC 2.7.8.5
7. Water + PGP(18:0/22:5(7Z,10Z,13Z,16Z,19Z)) => PG(18:0/22:5(7Z,10Z,13Z,16Z,19Z)) + Phosphate; catalysed by Phosphatidylglycerophosphatase and protein-tyrosine phosphatase 1 (Ptpmt1)
8. CDP-DG(22:5(4Z,7Z,10Z,13Z,16Z)/16:1(9Z)) + PG(18:0/22:5(7Z,10Z,13Z,16Z,19Z)) => Cytidine monophosphate + CL(18:0/22:5(7Z,10Z,13Z,16Z,19Z)/22:5(4Z,7Z,10Z,13Z,16Z)/16:1(9Z)); catalysed by Cardiolipin synthase (CMP-forming) (Crls1)

Linked pathways
Glycolysis via Dihydroxyacetone phosphate

Proteins
Phosphatidate cytidylyltransferase (Cds2, G3V8W2); Phosphatidylglycerophosphatase and protein-tyrosine phosphatase 1 (Ptpmt1, G3V7B6); CDP-diacylglycerol--glycerol-3-phosphate 3-phosphatidyltransferase (Pgs1, D4A5W8); Cardiolipin synthase (CMP-forming) (Crls1, Q5U2V5); Glycerol-3-phosphate dehydrogenase [NAD(+)] (Gpd1l, D3ZAP9); Glycerol-3-phosphate acyltransferase 2, mitochondrial (Gpat2, D3ZI76); 1-acylglycerol-3-phosphate O-acyltransferase 1

Metabolites
CDP-DG(18:0/22:5(7Z,10Z,13Z,16Z,19Z)); CDP-DG(22:5(4Z,7Z,10Z,13Z,16Z)/16:1(9Z)); CL(18:0/22:5(7Z,10Z,13Z,16Z,19Z)/22:5(4Z,7Z,10Z,13Z,16Z)/16:1(9Z)); Clupanodonoyl-CoA; Coenzyme A; Cytidine monophosphate; Cytidine triphosphate; Dihydroxyacetone phosphate; Glycerol 3-phosphate; Hydrogen Ion; LPA(18:0/0:0); NAD; NADH; PA(18:0/22:5(7Z,10Z,13Z,16Z,19Z)); PG(18:0/22:5(7Z,10Z,13Z,16Z,19Z)); PGP(18:0/22:5(7Z,10Z,13Z,16Z,19Z)); Phosphate; Pyrophosphate; Stearoyl-CoA; Water